Transport, Outer Membrane Porin in Escherichia coli (genome 562.22307) (part 2 of 2)
Subsystem of BiGGr 562_22307, a genome-scale metabolic model of Escherichia coli (genome 562.22307). It holds 275 reactions and 8 genes.

- L-methionine [extracellular space] ⇌ L-methionine [periplasm]. L-methionine transport via diffusion (extracellular to periplasm), encoded by KLFKNNHE_02463 or KLFKNNHE_00486 or KLFKNNHE_01023 or KLFKNNHE_00290.
- D-mannitol [extracellular space] ⇌ D-mannitol [periplasm]. mannitol transport via diffusion (extracellular to periplasm), encoded by KLFKNNHE_01023 or KLFKNNHE_00290 or KLFKNNHE_02463 or KLFKNNHE_00486.
- D-glucopyranose 6-phosphate(2-) [extracellular space] ⇌ D-glucopyranose 6-phosphate(2-) [periplasm]. glucose 6-phosphate transport via diffusion (extracellular to periplasm), encoded by KLFKNNHE_02463 or KLFKNNHE_00486 or KLFKNNHE_01023 or KLFKNNHE_00290.
- sodium(1+) [extracellular space] ⇌ sodium(1+) [periplasm]. sodium transport via diffusion (extracellular to periplasm), encoded by KLFKNNHE_02463 or KLFKNNHE_00486 or KLFKNNHE_01023 or KLFKNNHE_00290.
- molybdate [extracellular space] ⇌ molybdate [periplasm]. molybdate transport via diffusion (extracellular to periplasm), encoded by KLFKNNHE_02463 or KLFKNNHE_00486 or KLFKNNHE_01023 or KLFKNNHE_00290.
- nickel(2+) [extracellular space] ⇌ nickel(2+) [periplasm]. nickel transport via diffusion (extracellular to periplasm), encoded by KLFKNNHE_02463 or KLFKNNHE_00486 or KLFKNNHE_01023 or KLFKNNHE_00290.
- nicotinate [extracellular space] ⇌ nicotinate [periplasm]. Nicotinic acid transport via diffusion (extracellular to periplasm), encoded by KLFKNNHE_02463 or KLFKNNHE_00486 or KLFKNNHE_01023 or KLFKNNHE_00290.
- ammonium [extracellular space] ⇌ ammonium [periplasm]. ammonia transport via diffusion (extracellular to periplasm), encoded by KLFKNNHE_01023 or KLFKNNHE_00290 or KLFKNNHE_02463 or KLFKNNHE_00486.
- hydrogen peroxide [extracellular space] ⇌ hydrogen peroxide [periplasm]. hydrogen peroxide transport via diffusion (external), encoded by KLFKNNHE_02463 or KLFKNNHE_00486 or KLFKNNHE_01023 or KLFKNNHE_00290.
- adenine [extracellular space] ⇌ adenine [periplasm]. adenine transport via diffusion (extracellular to periplasm), encoded by KLFKNNHE_02463 or KLFKNNHE_00486 or KLFKNNHE_01023 or KLFKNNHE_00290.
- arsenite(3-) [extracellular space] ⇌ arsenite(3-) [periplasm]. arsenite transport via diffusion (extracellular to periplasm), encoded by KLFKNNHE_02463 or KLFKNNHE_00486 or KLFKNNHE_01023 or KLFKNNHE_00290.
- agmatinium(2+) [extracellular space] ⇌ agmatinium(2+) [periplasm]. agmatine transport via diffusion (extracellular to periplasm), encoded by KLFKNNHE_02463 or KLFKNNHE_00486 or KLFKNNHE_01023 or KLFKNNHE_00290.
- L-alanine [extracellular space] ⇌ L-alanine [periplasm]. L-alanine transport via diffusion (extracellular to periplasm), encoded by KLFKNNHE_02463 or KLFKNNHE_01023 or KLFKNNHE_00290 or KLFKNNHE_00486.
- beta-alanine [extracellular space] ⇌ beta-alanine [periplasm]. beta-alanine transport via diffusion (extracellular to periplasm), encoded by KLFKNNHE_02463 or KLFKNNHE_00486 or KLFKNNHE_01023 or KLFKNNHE_00290.
- D-alanine [extracellular space] ⇌ D-alanine [periplasm]. D-Alanine transport via diffusion (extracellular to periplasm), encoded by KLFKNNHE_02463 or KLFKNNHE_00486 or KLFKNNHE_01023 or KLFKNNHE_00290.
- 2-(alpha-D-mannosyl)-D-glycerate [extracellular space] ⇌ 2-(alpha-D-mannosyl)-D-glycerate [periplasm]. 2-O-alpha-mannosyl-D-glycerate transport via diffusion (extracellular to periplasm), encoded by KLFKNNHE_02463 or KLFKNNHE_00486 or KLFKNNHE_01023 or KLFKNNHE_00290.
- adenosine 5'-monophosphate(2-) [extracellular space] ⇌ adenosine 5'-monophosphate(2-) [periplasm]. AMP transport via diffusion (extracellular to periplasm), encoded by KLFKNNHE_00290 or KLFKNNHE_02463 or KLFKNNHE_00486 or KLFKNNHE_01023.
- D-fructofuranuronate [extracellular space] ⇌ D-fructofuranuronate [periplasm]. D-fructuronate transport via diffusion (extracellular), encoded by KLFKNNHE_02463 or KLFKNNHE_00486 or KLFKNNHE_01023 or KLFKNNHE_00290.
- aldehydo-L-arabinose [extracellular space] ⇌ aldehydo-L-arabinose [periplasm]. L-arabinose transport via diffusion (extracellular to periplasm), encoded by KLFKNNHE_02463 or KLFKNNHE_00486 or KLFKNNHE_01023 or KLFKNNHE_00290.
- L-argininium(1+) [extracellular space] ⇌ L-argininium(1+) [periplasm]. L-arginine transport via diffusion (extracellular to periplasm), encoded by KLFKNNHE_02463 or KLFKNNHE_00486 or KLFKNNHE_01023 or KLFKNNHE_00290.
- L-ascorbic acid [extracellular space] ⇌ L-ascorbic acid [periplasm]. L-ascorbate transport via diffusion (extracellular to periplasm), encoded by KLFKNNHE_02463 or KLFKNNHE_00486 or KLFKNNHE_01023 or KLFKNNHE_00290.
- D-glycerate [extracellular space] ⇌ D-glycerate [periplasm]. D-glycerate transport via diffusion (extracellular to periplasm), encoded by KLFKNNHE_02463 or KLFKNNHE_00486 or KLFKNNHE_01023 or KLFKNNHE_00290.
- butyrate [extracellular space] ⇌ butyrate [periplasm]. Butyrate transport via diffusion (extracellular to periplasm), encoded by KLFKNNHE_02463 or KLFKNNHE_00486 or KLFKNNHE_01023 or KLFKNNHE_00290.
- choline [extracellular space] ⇌ choline [periplasm]. choline transport via diffusion (extracellular to periplasm), encoded by KLFKNNHE_02463 or KLFKNNHE_00486 or KLFKNNHE_01023 or KLFKNNHE_00290.
- S-methyl-L-methionine [extracellular space] ⇌ S-methyl-L-methionine [periplasm]. S-methyl-L-methionine transport via diffusion (extracellular to periplasm), encoded by KLFKNNHE_02463 or KLFKNNHE_00486 or KLFKNNHE_01023 or KLFKNNHE_00290.
- iron(3+) [extracellular space] ⇌ iron(3+) [periplasm]. iron (III) transport via diffusion (extracellular to periplasm), encoded by KLFKNNHE_02463 or KLFKNNHE_00486 or KLFKNNHE_01023 or KLFKNNHE_00290.
- magnesium(2+) [extracellular space] ⇌ magnesium(2+) [periplasm]. magnesium (Mg+2) transport via diffusion (extracellular to periplasm), encoded by KLFKNNHE_02463 or KLFKNNHE_00486 or KLFKNNHE_01023 or KLFKNNHE_00290.
- zinc(2+) [extracellular space] ⇌ zinc(2+) [periplasm]. zinc (Zn+2) transport via diffusion (extracellular to periplasm), encoded by KLFKNNHE_02463 or KLFKNNHE_00486 or KLFKNNHE_01023 or KLFKNNHE_00290.
- cadmium(2+) [extracellular space] ⇌ cadmium(2+) [periplasm]. cadmium (Cd+2) transport via diffusion (extracellular to periplasm), encoded by KLFKNNHE_02463 or KLFKNNHE_00486 or KLFKNNHE_01023 or KLFKNNHE_00290.
- CO2 [extracellular space] ⇌ CO2 [periplasm]. CO2 transport via diffusion (extracellular to periplasm), encoded by KLFKNNHE_02463 or KLFKNNHE_00486 or KLFKNNHE_01023 or KLFKNNHE_00290.
- (R)-carnitine [extracellular space] ⇌ (R)-carnitine [periplasm]. L-carnitine transport via diffusion (extracellular to periplasm), encoded by KLFKNNHE_02463 or KLFKNNHE_00486 or KLFKNNHE_01023 or KLFKNNHE_00290.
- cobalt(2+) [extracellular space] ⇌ cobalt(2+) [periplasm]. cobalt (Co+2) transport via diffusion (extracellular to periplasm), encoded by KLFKNNHE_02463 or KLFKNNHE_00486 or KLFKNNHE_01023 or KLFKNNHE_00290.
- 2'-deoxyinosine [extracellular space] ⇌ 2'-deoxyinosine [periplasm]. deoxyinosine transport via diffusion (extracellular to periplasm), encoded by KLFKNNHE_02463 or KLFKNNHE_00486 or KLFKNNHE_01023 or KLFKNNHE_00290.
- 2'-deoxyinosine 5'-phosphate(2-) [extracellular space] ⇌ 2'-deoxyinosine 5'-phosphate(2-) [periplasm]. dIMP transport via diffusion (extracellular to periplasm), encoded by KLFKNNHE_02463 or KLFKNNHE_00486 or KLFKNNHE_01023 or KLFKNNHE_00290.
- dimethyl sulfide [extracellular space] ⇌ dimethyl sulfide [periplasm]. Dimethyl sulfide transport via diffusion (extracellular to periplasm), encoded by KLFKNNHE_02463 or KLFKNNHE_00486 or KLFKNNHE_01023 or KLFKNNHE_00290.
- cytosine [extracellular space] ⇌ cytosine [periplasm]. cytosine transport via diffusion (extracellular to periplasm), encoded by KLFKNNHE_02463 or KLFKNNHE_00486 or KLFKNNHE_01023 or KLFKNNHE_00290.
- cyanate [extracellular space] ⇌ cyanate [periplasm]. Cyanate transport via diffusion (extracellular to periplasm), encoded by KLFKNNHE_00290 or KLFKNNHE_02463 or KLFKNNHE_00486 or KLFKNNHE_01023.
- mercury(2+) [extracellular space] ⇌ mercury(2+) [periplasm]. mercury (Hg+2) transport via diffusion (extracellular to periplasm), encoded by KLFKNNHE_02463 or KLFKNNHE_00486 or KLFKNNHE_01023 or KLFKNNHE_00290.
- xanthosine [extracellular space] ⇌ xanthosine [periplasm]. xanthosine transport via diffusion (extracellular to periplasm), encoded by KLFKNNHE_02463 or KLFKNNHE_00486 or KLFKNNHE_01023 or KLFKNNHE_00290.
- L-cysteine zwitterion [extracellular space] ⇌ L-cysteine zwitterion [periplasm]. L-cysteine transport via diffusion (extracellular to periplasm), encoded by KLFKNNHE_02463 or KLFKNNHE_00486 or KLFKNNHE_01023 or KLFKNNHE_00290.
- cytidine [extracellular space] ⇌ cytidine [periplasm]. cytidine transport via diffusion (extracellular to periplasm), encoded by KLFKNNHE_02463 or KLFKNNHE_00486 or KLFKNNHE_01023 or KLFKNNHE_00290.
- L-alanine-D-glutamate-meso-2,6-diaminoheptanedioate-D-alanine [extracellular space] ⇌ L-alanine-D-glutamate-meso-2,6-diaminoheptanedioate-D-alanine [periplasm]. LalaDgluMdapDala (pentapeptide) transport via diffusion (extracellular to periplasm), encoded by KLFKNNHE_02463 or KLFKNNHE_00486 or KLFKNNHE_01023 or KLFKNNHE_00290.
- dihydroxyacetone [extracellular space] ⇌ dihydroxyacetone [periplasm]. Dihydroxyacetone transport via diffusion (extracellular to periplasm), encoded by KLFKNNHE_02463 or KLFKNNHE_00486 or KLFKNNHE_01023 or KLFKNNHE_00290.
- ethanol [extracellular space] ⇌ ethanol [periplasm]. ethanol transport via diffusion (extracellular to periplasm), encoded by KLFKNNHE_02463 or KLFKNNHE_00486 or KLFKNNHE_01023 or KLFKNNHE_00290.
- decanoate [extracellular space] ⇌ decanoate [periplasm]. Decanoate transport via diffusion (extracellular to periplasm), encoded by KLFKNNHE_02463 or KLFKNNHE_00486 or KLFKNNHE_01023 or KLFKNNHE_00290.
- acetoacetate [extracellular space] ⇌ acetoacetate [periplasm]. acetoacetate transport via diffusion (extracellular to periplasm), encoded by KLFKNNHE_02463 or KLFKNNHE_00486 or KLFKNNHE_01023 or KLFKNNHE_00290.
- 2'-deoxyguanosine [extracellular space] ⇌ 2'-deoxyguanosine [periplasm]. deoxyguanosine transport via diffusion (extracellular to periplasm), encoded by KLFKNNHE_02463 or KLFKNNHE_00486 or KLFKNNHE_01023 or KLFKNNHE_00290.
- hydrogen sulfide [extracellular space] ⇌ hydrogen sulfide [periplasm]. h2s transport via diffusion (extracellular to periplasm), encoded by KLFKNNHE_01023 or KLFKNNHE_00290 or KLFKNNHE_02463 or KLFKNNHE_00486.
- tyraminium [extracellular space] ⇌ tyraminium [periplasm]. tyramine transport via diffusion (extracellular to periplasm), encoded by KLFKNNHE_02463 or KLFKNNHE_00486 or KLFKNNHE_01023 or KLFKNNHE_00290.
- cytidine 5'-monophosphate(2-) [extracellular space] ⇌ cytidine 5'-monophosphate(2-) [periplasm]. CMP transport via diffusion (extracellular to periplasm), encoded by KLFKNNHE_02463 or KLFKNNHE_00486 or KLFKNNHE_01023 or KLFKNNHE_00290.
- dUMP(2-) [extracellular space] ⇌ dUMP(2-) [periplasm]. dUMP transport via diffusion (extracellular to periplasm), encoded by KLFKNNHE_02463 or KLFKNNHE_00486 or KLFKNNHE_01023 or KLFKNNHE_00290.
- 5'-xanthylate(2-) [extracellular space] ⇌ 5'-xanthylate(2-) [periplasm]. XMP transport via diffusion (extracellular to periplasm), encoded by KLFKNNHE_02463 or KLFKNNHE_00486 or KLFKNNHE_01023 or KLFKNNHE_00290.
- L-alanine-D-glutamate-meso-2,6-diaminoheptanedioate [extracellular space] ⇌ L-alanine-D-glutamate-meso-2,6-diaminoheptanedioate [periplasm]. LalaDgluMdap (tripeptide) transport via diffusion (extracellular to periplasm), encoded by KLFKNNHE_02463 or KLFKNNHE_00486 or KLFKNNHE_01023 or KLFKNNHE_00290.
- N-Acetyl-D-glucosamine(anhydrous)N-Acetylmuramic acid [extracellular space] ⇌ N-Acetyl-D-glucosamine(anhydrous)N-Acetylmuramic acid [periplasm]. GlcNAc-anhMurNAc transport via diffusion (extracellular to periplasm), encoded by KLFKNNHE_02463 or KLFKNNHE_00486 or KLFKNNHE_01023 or KLFKNNHE_00290.
- formaldehyde [extracellular space] ⇌ formaldehyde [periplasm]. formaldehyde transport via diffusion (extracellular to periplasm), encoded by KLFKNNHE_02463 or KLFKNNHE_00486 or KLFKNNHE_01023 or KLFKNNHE_00290.
- copper(2+) [extracellular space] ⇌ copper(2+) [periplasm]. copper (Cu+2) transport via diffusion (extracellular to periplasm), encoded by KLFKNNHE_01023 or KLFKNNHE_00290 or KLFKNNHE_02463 or KLFKNNHE_00486.
- chloride [extracellular space] ⇌ chloride [periplasm]. chloride (Cl-1) transport via diffusion (extracellular to periplasm), encoded by KLFKNNHE_02463 or KLFKNNHE_00486 or KLFKNNHE_01023 or KLFKNNHE_00290.
- D-cysteine zwitterion [extracellular space] ⇌ D-cysteine zwitterion [periplasm]. D-cysteine transport via diffusion (extracellular to periplasm), encoded by KLFKNNHE_02463 or KLFKNNHE_00486 or KLFKNNHE_01023 or KLFKNNHE_00290.
- guanosine 5'-monophosphate(2-) [extracellular space] ⇌ guanosine 5'-monophosphate(2-) [periplasm]. GMP transport via diffusion (extracellular to periplasm), encoded by KLFKNNHE_00290 or KLFKNNHE_02463 or KLFKNNHE_00486 or KLFKNNHE_01023.
- IMP(2-) [extracellular space] ⇌ IMP(2-) [periplasm]. IMP transport via diffusion (extracellular to periplasm), encoded by KLFKNNHE_02463 or KLFKNNHE_00486 or KLFKNNHE_01023 or KLFKNNHE_00290.
- 1-(sn-glycero-3-O-phosphonato)-1D-myo-inositol [extracellular space] ⇌ 1-(sn-glycero-3-O-phosphonato)-1D-myo-inositol [periplasm]. glycero-3-phospho-1-inositol transport via diffusion (extracellular to periplasm), encoded by KLFKNNHE_02463 or KLFKNNHE_00486 or KLFKNNHE_01023 or KLFKNNHE_00290.
- sn-glycero-3-phosphoglycerol(1-) [extracellular space] ⇌ sn-glycero-3-phosphoglycerol(1-) [periplasm]. glycerophoglycerol transport via diffusion (extracellular to periplasm), encoded by KLFKNNHE_02463 or KLFKNNHE_00486 or KLFKNNHE_01023 or KLFKNNHE_00290.
- glycerophosphatidylethanolamine [extracellular space] ⇌ glycerophosphatidylethanolamine [periplasm]. glycero-3-phosphoethanolamine transport via diffusion (extracellular to periplasm), encoded by KLFKNNHE_00486 or KLFKNNHE_01023 or KLFKNNHE_00290 or KLFKNNHE_02463.
- choline alfoscerate [extracellular space] ⇌ choline alfoscerate [periplasm]. glycero-3-phosphocholine transport via diffusion (extracellular to periplasm), encoded by KLFKNNHE_02463 or KLFKNNHE_00486 or KLFKNNHE_01023 or KLFKNNHE_00290.
- uridine 5'-monophosphate(2-) [extracellular space] ⇌ uridine 5'-monophosphate(2-) [periplasm]. UMP transport via diffusion (extracellular to periplasm), encoded by KLFKNNHE_00486 or KLFKNNHE_01023 or KLFKNNHE_00290 or KLFKNNHE_02463.
- D-glucopyranose 1-phosphate(2-) [extracellular space] ⇌ D-glucopyranose 1-phosphate(2-) [periplasm]. D-glucose 1-phosphate transport via diffusion, encoded by KLFKNNHE_02463 or KLFKNNHE_00486 or KLFKNNHE_01023 or KLFKNNHE_00290.
- shikimate [extracellular space] ⇌ shikimate [periplasm]. shikimate transport via diffusion (extracellular to periplasm), encoded by KLFKNNHE_02463 or KLFKNNHE_00486 or KLFKNNHE_01023 or KLFKNNHE_00290.
- manganese(2+) [extracellular space] ⇌ manganese(2+) [periplasm]. Manganese (Mn+2) transport via diffusion (extracellular to periplasm), encoded by KLFKNNHE_02463 or KLFKNNHE_00486 or KLFKNNHE_01023 or KLFKNNHE_00290.
- alpha-D-galactose 1-phosphate(2-) [extracellular space] ⇌ alpha-D-galactose 1-phosphate(2-) [periplasm]. D-galactose 1-phosphate transport via diffusion (extracellular to periplasm), encoded by KLFKNNHE_02463 or KLFKNNHE_00486 or KLFKNNHE_01023 or KLFKNNHE_00290.
- superoxide [extracellular space] ⇌ superoxide [periplasm]. superoxide anion transport via diffusion (extracellular to periplasm), encoded by KLFKNNHE_01023 or KLFKNNHE_00290 or KLFKNNHE_02463 or KLFKNNHE_00486.
- L-homoserine [extracellular space] ⇌ L-homoserine [periplasm]. L-homoserine transport via diffusion (extracellular to periplasm), encoded by KLFKNNHE_02463 or KLFKNNHE_00486 or KLFKNNHE_01023 or KLFKNNHE_00290.
- sulfur dioxide [extracellular space] ⇌ sulfur dioxide [periplasm]. SO2 transport via diffusion (extracellular to periplasm), encoded by KLFKNNHE_02463 or KLFKNNHE_00486 or KLFKNNHE_01023 or KLFKNNHE_00290.
- 2'-deoxyadenosine 5'-monophosphate(2-) [extracellular space] ⇌ 2'-deoxyadenosine 5'-monophosphate(2-) [periplasm]. dAMP transport via diffusion (extracellular to periplasm), encoded by KLFKNNHE_02463 or KLFKNNHE_00486 or KLFKNNHE_01023 or KLFKNNHE_00290.
- 2'-deoxycytosine 5'-monophosphate(2-) [extracellular space] ⇌ 2'-deoxycytosine 5'-monophosphate(2-) [periplasm]. dCMP transport via diffusion (extracellular to periplasm), encoded by KLFKNNHE_02463 or KLFKNNHE_00486 or KLFKNNHE_01023 or KLFKNNHE_00290.
- 2'-deoxyguanosine 5'-monophosphate(2-) [extracellular space] ⇌ 2'-deoxyguanosine 5'-monophosphate(2-) [periplasm]. dGMP transport via diffusion (extracellular to periplasm), encoded by KLFKNNHE_02463 or KLFKNNHE_00486 or KLFKNNHE_01023 or KLFKNNHE_00290.
- dTMP(2-) [extracellular space] ⇌ dTMP(2-) [periplasm]. dTMP transport via diffusion (extracellular to periplasm), encoded by KLFKNNHE_02463 or KLFKNNHE_00486 or KLFKNNHE_01023 or KLFKNNHE_00290.
- O-acetyl-L-serine [extracellular space] ⇌ O-acetyl-L-serine [periplasm]. O-Acetyl-L-serine transport via diffusion (extracellular to periplasm), encoded by KLFKNNHE_01023 or KLFKNNHE_00290 or KLFKNNHE_02463 or KLFKNNHE_00486.
- D-alanyl-D-alanine zwitterion [extracellular space] ⇌ D-alanyl-D-alanine zwitterion [periplasm]. D-alanyl-D-alanine (DalaDala) transport via diffusion (extracellular to periplasm), encoded by KLFKNNHE_02463 or KLFKNNHE_00486 or KLFKNNHE_01023 or KLFKNNHE_00290.
- (S)-malate(2-) [extracellular space] ⇌ (S)-malate(2-) [periplasm]. Malate transport via diffusion (extracellular to periplasm), encoded by KLFKNNHE_02463 or KLFKNNHE_00486 or KLFKNNHE_01023 or KLFKNNHE_00290.
- nitrate [extracellular space] ⇌ nitrate [periplasm]. nitrate transport via diffusion (extracellular to periplasm), encoded by KLFKNNHE_01023 or KLFKNNHE_02463 or KLFKNNHE_00486 or KLFKNNHE_00290.
- D-ribofuranose [extracellular space] ⇌ D-ribofuranose [periplasm]. ribose transport via diffusion (extracellular to periplasm), encoded by KLFKNNHE_02463 or KLFKNNHE_00486 or KLFKNNHE_01023 or KLFKNNHE_00290.
- thiamine(1+) [extracellular space] ⇌ thiamine(1+) [periplasm]. Thiamine transport via diffusion (extracellular to periplasm), encoded by KLFKNNHE_02463 or KLFKNNHE_00486 or KLFKNNHE_01023 or KLFKNNHE_00290.
- L-xylulose [extracellular space] ⇌ L-xylulose [periplasm]. L-xylulose transport via diffusion (extracellular to periplasm), encoded by KLFKNNHE_02463 or KLFKNNHE_00486 or KLFKNNHE_01023 or KLFKNNHE_00290.
- aldehydo-D-allose [extracellular space] ⇌ aldehydo-D-allose [periplasm]. Allose transport via diffusion (extracellular to periplasm), encoded by KLFKNNHE_00486 or KLFKNNHE_02463 or KLFKNNHE_01023 or KLFKNNHE_00290.
- 3,4-dihydroxyphenylacetaldehyde [extracellular space] ⇌ 3,4-dihydroxyphenylacetaldehyde [periplasm]. dihydroxyphenylacetaldehyde transport via diffusion (extracellular to periplasm), encoded by KLFKNNHE_02463 or KLFKNNHE_00486 or KLFKNNHE_01023 or KLFKNNHE_00290.
- L-proline [extracellular space] ⇌ L-proline [periplasm]. L-proline transport via diffusion (extracellular to periplasm), encoded by KLFKNNHE_01023 or KLFKNNHE_00290 or KLFKNNHE_02463 or KLFKNNHE_00486.
- 2,3-diaminopropionate [extracellular space] ⇌ 2,3-diaminopropionate [periplasm]. 2,3-diaminopropionate transport via diffusion, encoded by KLFKNNHE_02463 or KLFKNNHE_00486 or KLFKNNHE_01023 or KLFKNNHE_00290.
- guanosine [extracellular space] ⇌ guanosine [periplasm]. guanosine transport via diffusion (extracellular to periplasm), encoded by KLFKNNHE_02463 or KLFKNNHE_00486 or KLFKNNHE_01023 or KLFKNNHE_00290.
- D-glucitol [extracellular space] ⇌ D-glucitol [periplasm]. D-sorbitol transport via diffusion (extracellular to periplasm), encoded by KLFKNNHE_02463 or KLFKNNHE_00486 or KLFKNNHE_01023 or KLFKNNHE_00290.
- formate [extracellular space] ⇌ formate [periplasm]. formate transport via diffusion (extracellular to periplasm), encoded by KLFKNNHE_02463 or KLFKNNHE_00486 or KLFKNNHE_01023 or KLFKNNHE_00290.
- D-glucopyranose [extracellular space] ⇌ D-glucopyranose [periplasm]. glucose transport via diffusion (extracellular to periplasm), encoded by KLFKNNHE_02463 or KLFKNNHE_00486 or KLFKNNHE_01023 or KLFKNNHE_00290.
- 2-oxoglutarate(2-) [extracellular space] ⇌ 2-oxoglutarate(2-) [periplasm]. alpha-ketoglutarate transport via diffusion (extracellular to periplasm), encoded by KLFKNNHE_02463 or KLFKNNHE_00486 or KLFKNNHE_01023 or KLFKNNHE_00290.
- 1-(5-hydroxy-2-oxo-2,3-dihydroimidazol-4-yl)urea [extracellular space] ⇌ 1-(5-hydroxy-2-oxo-2,3-dihydroimidazol-4-yl)urea [periplasm]. allantoin transport via diffusion (extracellular to periplasm), encoded by KLFKNNHE_02463 or KLFKNNHE_00486 or KLFKNNHE_01023 or KLFKNNHE_00290.
- L-asparagine [extracellular space] ⇌ L-asparagine [periplasm]. L-asparagine transport via diffusion (extracellular to periplasm), encoded by KLFKNNHE_02463 or KLFKNNHE_00486 or KLFKNNHE_01023 or KLFKNNHE_00290.
- propanal [extracellular space] ⇌ propanal [periplasm]. propanal transport via diffusion (extracellular to periplasm), encoded by KLFKNNHE_02463 or KLFKNNHE_00486 or KLFKNNHE_01023 or KLFKNNHE_00290.
- calcium(2+) [extracellular space] ⇌ calcium(2+) [periplasm]. calcium (Ca+2) transport via diffusion (extracellular to periplasm) (EC 3.6.3.8), encoded by KLFKNNHE_02463 or KLFKNNHE_00486 or KLFKNNHE_01023 or KLFKNNHE_00290.
- copper(1+) [extracellular space] ⇌ copper(1+) [periplasm]. copper (Cu+1) transport via diffusion (extracellular to periplasm), encoded by KLFKNNHE_02463 or KLFKNNHE_00486 or KLFKNNHE_01023 or KLFKNNHE_00290.
- (R)-propane-1,2-diol [extracellular space] ⇌ (R)-propane-1,2-diol [periplasm]. (R)-Propane-1,2-diol transport via diffusion (extracellular to periplasm), encoded by KLFKNNHE_02463 or KLFKNNHE_00486 or KLFKNNHE_01023 or KLFKNNHE_00290.
- L-prolinylglycine zwitterion [extracellular space] ⇌ L-prolinylglycine zwitterion [periplasm]. L-Prolinylglycine transport via diffusion (extracellular to periplasm), encoded by KLFKNNHE_02463 or KLFKNNHE_00486 or KLFKNNHE_01023 or KLFKNNHE_00290.
- beta-D-fructofuranose 6-phosphate(2-) [extracellular space] ⇌ beta-D-fructofuranose 6-phosphate(2-) [periplasm]. fructose 6-phosphate transport via diffusion (extracellular to periplasm), encoded by KLFKNNHE_02463 or KLFKNNHE_00486 or KLFKNNHE_01023 or KLFKNNHE_00290.
- alpha-D-glucosamine 6-phosphate(1-) [extracellular space] ⇌ alpha-D-glucosamine 6-phosphate(1-) [periplasm]. D-glucosamine 6-phosphate transport via diffusion (extracellular to periplasm), encoded by KLFKNNHE_02463 or KLFKNNHE_00486 or KLFKNNHE_01023 or KLFKNNHE_00290.
- L-cysteinylglycine zwitterion [extracellular space] ⇌ L-cysteinylglycine zwitterion [periplasm]. L-Cysteinylglycine transport via diffusion (extracellular to periplasm), encoded by KLFKNNHE_02463 or KLFKNNHE_00486 or KLFKNNHE_01023 or KLFKNNHE_00290.
- glutathione disulfide(2-) [extracellular space] ⇌ glutathione disulfide(2-) [periplasm]. glutathione (ox) transport via diffusion (extracellular to periplasm), encoded by KLFKNNHE_02463 or KLFKNNHE_00486 or KLFKNNHE_01023 or KLFKNNHE_00290.
- glutathionate(1-) [extracellular space] ⇌ glutathionate(1-) [periplasm]. glutathione transport via diffusion (extracellular to periplasm), encoded by KLFKNNHE_02463 or KLFKNNHE_00486 or KLFKNNHE_01023 or KLFKNNHE_00290.
- L-galactonate [extracellular space] ⇌ L-galactonate [periplasm]. L-galactonate transport via diffusion (extracellular to periplasm), encoded by KLFKNNHE_00290 or KLFKNNHE_01023 or KLFKNNHE_00486 or KLFKNNHE_02463.
- (R)-malate(2-) [extracellular space] ⇌ (R)-malate(2-) [periplasm]. D-Malate transport via diffusion (extracellular to periplasm), encoded by KLFKNNHE_01023 or KLFKNNHE_00290 or KLFKNNHE_02463 or KLFKNNHE_00486.
- orotate [extracellular space] ⇌ orotate [periplasm]. Orotate transport via diffusion (extracellular to periplasm), encoded by KLFKNNHE_01023 or KLFKNNHE_00486 or KLFKNNHE_00290 or KLFKNNHE_02463.
- 5-dehydro-D-gluconate [extracellular space] ⇌ 5-dehydro-D-gluconate [periplasm]. 5-Dehydro-D-gluconate transport via diffusion (extracellular to periplasm), encoded by KLFKNNHE_01023 or KLFKNNHE_02463 or KLFKNNHE_00486 or KLFKNNHE_00290.
- tungstate [extracellular space] ⇌ tungstate [periplasm]. tungstate transport via diffusion (extracellular to periplasm), encoded by KLFKNNHE_00486 or KLFKNNHE_00290 or KLFKNNHE_01023 or KLFKNNHE_02463.
- S-methyl-5-thio-D-ribofuranose [extracellular space] ⇌ S-methyl-5-thio-D-ribofuranose [periplasm]. 5-Methylthio-D-ribose transport via proton diffusion (extracellular to periplasm), encoded by KLFKNNHE_01023 or KLFKNNHE_00486 or KLFKNNHE_00290 or KLFKNNHE_02463.
- propionate [extracellular space] ⇌ propionate [periplasm]. propionate transport via diffusion, encoded by KLFKNNHE_02463 or KLFKNNHE_01023 or KLFKNNHE_00486 or KLFKNNHE_00290.
- psicosyllysine(1+) [extracellular space] ⇌ psicosyllysine(1+) [periplasm]. psicoselysine transporter via diffusion (extracellular), encoded by KLFKNNHE_00486 or KLFKNNHE_00290 or KLFKNNHE_01023 or KLFKNNHE_02463.
- thymine [extracellular space] ⇌ thymine [periplasm]. thymine transport via diffusion (extracellular to periplasm), encoded by KLFKNNHE_02463 or KLFKNNHE_01023 or KLFKNNHE_00290 or KLFKNNHE_00486.
- L-alanyl-D-glutamate(1-) [extracellular space] ⇌ L-alanyl-D-glutamate(1-) [periplasm]. L-alanyl-D-glutamate transport via diffusion (extracellular to periplasm), encoded by KLFKNNHE_00290 or KLFKNNHE_01023 or KLFKNNHE_02463 or KLFKNNHE_00486.
- 3-hydroxypropionate [extracellular space] ⇌ 3-hydroxypropionate [periplasm]. 3-hydroxypropionate transport via diffusion (extracellular to periplasm), encoded by KLFKNNHE_01023 or KLFKNNHE_00486 or KLFKNNHE_00290 or KLFKNNHE_02463.
- minocycline zwitterion [extracellular space] ⇌ minocycline zwitterion [periplasm]. Minocycline transport via diffusion (extracellular to periplasm), encoded by KLFKNNHE_01023 or KLFKNNHE_02463 or KLFKNNHE_00486 or KLFKNNHE_00290.
- doxorubicin [extracellular space] ⇌ doxorubicin [periplasm]. Doxorubicin transport via diffusion (extracellular to periplasm), encoded by KLFKNNHE_00486 or KLFKNNHE_00290 or KLFKNNHE_01023 or KLFKNNHE_02463.
- selenate [extracellular space] ⇌ selenate [periplasm]. selenate transport via diffusion (extracellular to periplasm), encoded by KLFKNNHE_01023 or KLFKNNHE_00486 or KLFKNNHE_00290 or KLFKNNHE_02463.
- methanol [extracellular space] ⇌ methanol [periplasm]. Methanol transport via diffusion (extracellular to periplasm), encoded by KLFKNNHE_00486 or KLFKNNHE_01023 or KLFKNNHE_00290 or KLFKNNHE_02463.
- tetracycline zwitterion [extracellular space] ⇌ tetracycline zwitterion [periplasm]. Tetracycline transport via diffusion (extracellular to periplasm), encoded by KLFKNNHE_00486 or KLFKNNHE_02463 or KLFKNNHE_01023 or KLFKNNHE_00290.
- chloramphenicol [extracellular space] ⇌ chloramphenicol [periplasm]. Chloramphenicol transport via diffusion (extracellular to periplasm), encoded by KLFKNNHE_00290 or KLFKNNHE_00486 or KLFKNNHE_01023 or KLFKNNHE_02463.
- L-alanyl-L-glutamate(1-) [extracellular space] ⇌ L-alanyl-L-glutamate(1-) [periplasm]. L-alanyl-L-glutamate transport via diffusion (extracellular to periplasm), encoded by KLFKNNHE_01023 or KLFKNNHE_02463 or KLFKNNHE_00486 or KLFKNNHE_00290.
- selenite(2-) [extracellular space] ⇌ selenite(2-) [periplasm]. selenite transport via diffusion (extracellular to periplasm), encoded by KLFKNNHE_01023 or KLFKNNHE_00486 or KLFKNNHE_00290 or KLFKNNHE_02463.
- D-tartrate(2-) [extracellular space] ⇌ D-tartrate(2-) [periplasm]. D-tartrate transport via diffusion (extracellular to periplasm), encoded by KLFKNNHE_01023 or KLFKNNHE_00290 or KLFKNNHE_02463 or KLFKNNHE_00486.
- biotinate [extracellular space] ⇌ biotinate [periplasm]. Biotin transport via diffusion (extracellular to periplasm), encoded by KLFKNNHE_00290 or KLFKNNHE_01023 or KLFKNNHE_02463 or KLFKNNHE_00486.
- hydroquinone O-beta-D-glucopyranoside [extracellular space] → hydroquinone O-beta-D-glucopyranoside [periplasm]. arbutin transport via diffusion (extracellular to periplasm), encoded by KLFKNNHE_00290 or KLFKNNHE_00486 or KLFKNNHE_01023 or KLFKNNHE_02463.
- pyridoxal [extracellular space] ⇌ pyridoxal [periplasm]. pyridoxal transport via diffusion (extracellular), encoded by KLFKNNHE_00290 or KLFKNNHE_00486 or KLFKNNHE_01023 or KLFKNNHE_02463.
- pyridoxine [extracellular space] ⇌ pyridoxine [periplasm]. pyridoxine transport via diffusion (extracellular), encoded by KLFKNNHE_00290 or KLFKNNHE_00486 or KLFKNNHE_01023 or KLFKNNHE_02463.
- D-xylonate [extracellular space] ⇌ D-xylonate [periplasm]. D-xylonate transport via diffusion (extracellular), encoded by KLFKNNHE_01023 or KLFKNNHE_00486 or KLFKNNHE_00290.
- pyridoxaminium(1+) [extracellular space] ⇌ pyridoxaminium(1+) [periplasm]. pyridoxamine transport via diffusion (extracellular), encoded by KLFKNNHE_00290 or KLFKNNHE_00486 or KLFKNNHE_01023 or KLFKNNHE_02463.
- pseudouridine [extracellular space] ⇌ pseudouridine [periplasm]. Pseudouridine transport via diffusion (extracellular to periplasm), encoded by KLFKNNHE_00486 or KLFKNNHE_01023 or KLFKNNHE_00290 or KLFKNNHE_02463.
- N,N'-diacetylchitobiose [extracellular space] ⇌ N,N'-diacetylchitobiose [periplasm]. chitobiose transport via diffusion (extracellular to periplasm), encoded by KLFKNNHE_00290 or KLFKNNHE_00486 or KLFKNNHE_01023 or KLFKNNHE_02463 or KLFKNNHE_02069.
- (S)-carnitine [extracellular space] ⇌ (S)-carnitine [periplasm]. D-carnitine transport via diffusion (extracellular to periplasm), encoded by KLFKNNHE_01023 or KLFKNNHE_00290 or KLFKNNHE_02463 or KLFKNNHE_00486.
- 7H-purine-2,6,8-triol [extracellular space] ⇌ 7H-purine-2,6,8-triol [periplasm]. uric acid transport, encoded by KLFKNNHE_00290 or KLFKNNHE_02463 or KLFKNNHE_00486 or KLFKNNHE_01023.
- fluoride [periplasm] ⇌ fluoride [extracellular space]. Fluoride transport via diffusion, encoded by KLFKNNHE_02463 or KLFKNNHE_00486 or KLFKNNHE_00290 or KLFKNNHE_01023.
- L-cystine [extracellular space] ⇌ L-cystine [periplasm]. L cystine transport via diffusion extracellular to periplasm, encoded by KLFKNNHE_00486 or KLFKNNHE_02463 or KLFKNNHE_01023 or KLFKNNHE_00290.
- Fusidic acid [extracellular space] ⇌ Fusidic acid [periplasm]. Fusidic acid transport via diffusion (extracellular to periplasm), encoded by KLFKNNHE_00290 or KLFKNNHE_00486 or KLFKNNHE_01023 or KLFKNNHE_02463.
- (-)-quinic acid [extracellular space] ⇌ (-)-quinic acid [periplasm]. Quinate transport via diffusion (extracellular to periplasm), encoded by KLFKNNHE_00290 or KLFKNNHE_01023 or KLFKNNHE_02463 or KLFKNNHE_00486.